AGORA 1.03 Acinetobacter haemolyticus NIPH 261, a genome-scale metabolic model of Acinetobacter haemolyticus NIPH 261: subsystems with one or two reactions

Polycyclic aromatic hydrocarbon degradation
1. Salicylate hydroxylase (EC 1.14.13.1) (1H2NPTH)
   1-Hydroxy-2-naphthoate + 2 proton + Nicotinamide adenine dinucleotide - reduced + O2 ⇌ 1,2-Naphthalenediol + carbon dioxide + Water + Nicotinamide adenine dinucleotide  (cytosol)
   Genes: g.31235.CDS.2520
2. salicylate,NADH:oxygen oxidoreductase (1-hydroxylating, decarboxylating) (SALCACD)
   proton + Nicotinamide adenine dinucleotide - reduced + O2 + Salicylic acid, o-Hydroxybenzoic acid ⇌ Catechol + carbon dioxide + Water + Nicotinamide adenine dinucleotide  (cytosol)
   Genes: g.31235.CDS.2520

Aminobenzoate degradation
1. 4 hydroxybenzoate carboxy lyase phenol forming (4HBZCL)
   4-hydroxybenzoate + proton ⇌ carbon dioxide + Phenol  (cytosol)
   Genes: g.31235.CDS.954
2. 4-Nitrophenyl phosphate phosphohydrolase (4NTPPH2)
   4-nitrophenyl phosphate(2-) + Water → proton + hydrogenphosphate + 4-Hydroxynitrobenzene, p-Nitrophenol  (cytosol)
   Genes: g.31235.CDS.118 or g.31235.CDS.630 or g.31235.CDS.53 or g.31235.CDS.96 or g.31235.CDS.214 or g.31235.CDS.1292

Cholesterol metabolism
1. Dimethylallyltranstransferase (DMATT), EC 2.5.1.1
   Dimethylallyl diphosphate + Isopentenyl diphosphate → Geranyl diphosphate + Diphosphate  (cytosol)
   Genes: unknown genes and (g.31235.CDS.1824 or g.31235.CDS.1727)
2. Geranyltranstransferase (GRTT), EC 2.5.1.10
   Geranyl diphosphate + Isopentenyl diphosphate → Farnesyl diphosphate + Diphosphate  (cytosol)
   Genes: unknown gene and (g.31235.CDS.1727 or g.31235.CDS.1824) and unknown genes

Methane metabolism
1. formaldehyde dehydrogenase (FALDH2), EC 1.1.1, 1.1.1.284
   hydroxymethylglutathione + Nicotinamide adenine dinucleotide ⇌ S-formylglutathionate(1-) + proton + Nicotinamide adenine dinucleotide - reduced  (cytosol)
   Genes: g.31235.CDS.2882 or g.31235.CDS.1563
2. S-(hydroxymethyl)glutathione:NADP+ oxidoreductase (SHMGTyOX)
   S-(hydroxymethyl)glutathione(1-) + Nicotinamide adenine dinucleotide phosphate ⇌ S-formylglutathionate(1-) + proton + Nicotinamide adenine dinucleotide phosphate - reduced  (cytosol)
   Genes: g.31235.CDS.2882 or g.31235.CDS.1563

Nucleotide sugar metabolism
1. Glucose-1-Phosphate Thymidylyltransferase (G1PTT), EC 2.7.7.24
   dTTP + D-Glucose 1-phosphate + proton → dTDP-glucose(2-) + Diphosphate  (cytosol)
   Genes: g.31235.CDS.1009
2. DTDPglucose 4, 6-Dehydratase (TDPGDH), EC 4.2.1.46
   dTDP-glucose(2-) → dTDP-4-dehydro-6-deoxy-alpha-D-glucose(2-) + Water  (cytosol)
   Genes: unknown gene

tRNA Charging
1. glutamyl-tRNA reductase (GLUTRR), EC 1.2.1.70
   L-Glutamyl-tRNA(Glu) + proton + Nicotinamide adenine dinucleotide phosphate - reduced → L-Glutamate 1-semialdehyde + Nicotinamide adenine dinucleotide phosphate + tRNA (Glu)  (cytosol)
   Genes: g.31235.CDS.2205
2. Glutamyl-tRNA synthetase (GLUTRS), EC 6.1.1, 6.1.1.17, 6.1.1.24
   ATP + L-glutamate(1-) + tRNA (Glu) → AMP + L-Glutamyl-tRNA(Glu) + Diphosphate  (cytosol)
   Genes: g.31235.CDS.772

Biosynthesis of siderophore group nonribosomal peptides
1. isochorismatase (ICHORT), EC 3.3.2.1
   Water + Isochorismate → 2,3-Dihydro-2,3-dihydroxybenzoate + pyruvate  (cytosol)
   Genes: g.31235.CDS.1291

Starch and sucrose metabolism
1. maltose O-acetyltransferase (MALTATr), EC 2.3.1.79
   Acetyl-CoA + Maltose ⇌ Acetyl-maltose + Coenzyme A  (cytosol)
   Genes: g.31235.CDS.1083

CoA catabolism
1. (R)-Pantetheine Amidohydrolase (PNTEH), EC 3.5.1.92
   Water + pantetheine → cysteaminium + (R)-Pantothenate  (cytosol)
   Genes: g.31235.CDS.2041

Others
1. NADPH protein-disulfide oxidoreductase (PRODTHLOX)
   Nicotinamide adenine dinucleotide phosphate + Protein dithiol ⇌ proton + Nicotinamide adenine dinucleotide phosphate - reduced + Protein disulfide  (cytosol)
   Genes: g.31235.CDS.1305 or g.31235.CDS.253
2. Peptide-methionine thioredoxin-disulfide S-oxidoreductase (TRDOXOX)
   Water + Peptide-L-methionine + Oxidized thioredoxin ⇌ Peptide-L-methionine (R)-S-oxide + Reduced thioredoxin  (cytosol)
   Genes: g.31235.CDS.1222

Vitamin A metabolism
1. Retinol Dehydrogenase (All-Trans) (RDH1), EC 1.1.1.1, 1.1.1.105
   Nicotinamide adenine dinucleotide + All-trans-Retinol ⇌ proton + Nicotinamide adenine dinucleotide - reduced + All-trans-Retinal  (cytosol)
   Genes: g.31235.CDS.2678 or g.31235.CDS.1521 or g.31235.CDS.41 or g.31235.CDS.2363

Bile acid synthesis
1. Palmitoyl Coenzyme A Hydrolase (RE1834C)
   choloyl-CoA(4-) + Water → Cholate + Coenzyme A + proton  (cytosol)
   Genes: g.31235.CDS.1562 or g.31235.CDS.3350
2. Alcohol Dehydrogenase Bile Acid Biosynthesis (r0739)
   Nicotinamide adenine dinucleotide + 5beta-cholestane-3alpha,7alpha,26-triol ⇌ proton + Nicotinamide adenine dinucleotide - reduced + 3alpha,7alpha-dihydroxy-5beta-cholestan-26-al  (cytosol)
   Genes: g.31235.CDS.1521 or g.31235.CDS.41 or g.31235.CDS.2363 or g.31235.CDS.2678

Selenoamino acid metabolism
1. Se-Adenosylselenohomocysteine Hydrolase (SEAHCYSHYD), EC 3.3.1.1
   Water + Se-Adenosylselenohomocysteine → Adenosine + Selenohomocysteine  (cytosol)
   Genes: g.31235.CDS.1291